One subsystem of Generated by homology with MetaCyc database (JunGeng/Microbiota-D3), a genome-scale metabolic model of Bacteroides ovatus: 5 reactions and 6 genes.

1. 2,3-bisphosphoglycerate-independent phosphoglycerate mutase;2,3-bisphosphoglycerate-dependent phosphoglycerate mutase;cofactor-independent phosphoglycerate mutase, EC 5.4.2.12
   2-phospho-D-glycerate <-> 3-phospho-D-glycerate  (system)
   Genes: gpmI or Bovatus_RS11580

2. phosphoglycerate kinase;3-phosphoglycerate kinase, EC 2.7.2.3
   ATP + 3-phospho-D-glycerate <-> ADP + 3-phospho-D-glyceroyl-phosphate  (system)
   Genes: Bovatus_RS08545

3. enolase;phosphoglycerate enolase;phosphopyruvate hydratase, EC 4.2.1.11
   2-phospho-D-glycerate <-> phosphoenolpyruvate + H2O  (system)
   Genes: eno

4. pyruvate kinase, EC 2.7.1.40
   ADP + phosphoenolpyruvate + H+ -> ATP + pyruvate  (system)
   Genes: pyk

5. pyruvate dehydrogenase
   coenzyme A + NAD+ + pyruvate -> acetyl-CoA + CO2 + NADH  (system)
   Genes: lpdA or lpdA

Subsystem: 1-butanol autotrophic biosynthesis (engineered)